Xenobiotics metabolism in Homo sapiens
Subsystem of blankName (saracardoso/Metabolic_Models), a genome-scale metabolic model of Homo sapiens. It holds 122 reactions and 98 genes.

reaction | equation | compartment | EC | gene rule | PMID
MAR06992 | benzo[a]pyrene + H+ + NADPH + O2 -> benzo[a]pyrene-9,10-oxide + H2O + NADP+ | cytosol | 1.14.14.1 | CYP3A43 or CYP3A5 or CYP2C18 or CYP1B1 or CYP2C9 or CYP2C8 or CYP1A1 or CYP3A4 or CYP3A7 or CYP2C19 or CYP3A7-CYP3A51P | - Closed in the default model.
MAR06997 | benzo[a]pyrene-9,10-oxide -> 9-hydroxybenzo[a]pyrene | cytosol | - | - | - Closed in the default model.
MAR07000 | 9-hydroxybenzo[a]pyrene + H+ + NADPH + O2 -> 9-hydroxybenzo[a]pyrene-4,5-oxide + H2O + NADP+ | cytosol | 1.14.14.1 | CYP3A43 or CYP3A5 or CYP2C18 or CYP1B1 or CYP2C9 or CYP2C8 or CYP1A1 or CYP3A4 or CYP3A7 or CYP2C19 or CYP3A7-CYP3A51P | - Closed in the default model.
MAR06993 | benzo[a]pyrene + H+ + NADPH + O2 -> benzo[a]pyrene-7,8-oxide + H2O + NADP+ | cytosol | 1.14.14.1 | CYP3A43 or CYP3A5 or CYP2C18 or CYP1B1 or CYP2C9 or CYP2C8 or CYP1A1 or CYP3A4 or CYP3A7 or CYP2C19 or CYP3A7-CYP3A51P | - Closed in the default model.
MAR06996 | benzo[a]pyrene-7,8-oxide + H2O -> benzo[a]pyrene-7,8-diol | cytosol | 3.3.2.9 | EPHX1 | - Closed in the default model.
MAR06998 | benzo[a]pyrene-7,8-diol + GSH + H+ -> 7,8-dihydro-7-hydroxy-8-S-glutathionyl-benzo[a]pyrene + H2O | cytosol | 2.5.1.18 | MGST1 or GSTO2 or GSTP1 or MGST2 or GSTT2 or GSTM1 or GSTM5 or GSTM3 or MGST3 or GSTO1 or GSTM4 or GSTA4 or GSTA3 or GSTA5 or GSTK1 or GSTM2 or GSTA1 or GSTA2 | - Closed in the default model.
MAR06999 | benzo[a]pyrene-7,8-diol + H+ + NADPH + O2 -> benzo[a]pyrene-7,8-dihydrodiol-9,10-oxide + H2O + NADP+ | cytosol | 1.14.14.1 | CYP3A43 or CYP3A5 or CYP2C18 or CYP1B1 or CYP2C9 or CYP2C8 or CYP1A1 or CYP3A4 or CYP3A7 or CYP2C19 or CYP3A7-CYP3A51P | - Closed in the default model.
MAR06994 | benzo[a]pyrene + H+ + NADPH + O2 -> benzo[a]pyrene-4,5-oxide + H2O + NADP+ | cytosol | 1.14.14.1 | CYP3A43 or CYP3A5 or CYP2C18 or CYP1B1 or CYP2C9 or CYP2C8 or CYP1A1 or CYP3A4 or CYP3A7 or CYP2C19 or CYP3A7-CYP3A51P | - Closed in the default model.
MAR06995 | 4,5-dihydro-4-hydroxy-5-S-glutathionyl-benzo[a]pyrene -> benzo[a]pyrene-4,5-oxide + GSH + H+ | cytosol | 2.5.1.18 | MGST1 or GSTO2 or GSTP1 or MGST2 or GSTT2 or GSTM1 or GSTM5 or GSTM3 or MGST3 or GSTO1 or GSTM4 or GSTA4 or GSTA3 or GSTA5 or GSTK1 or GSTM2 or GSTA1 or GSTA2 | - Closed in the default model.
MAR07003 | (1R,2S)-naphthalene 1,2-oxide + GSH -> (1R)-hydroxy-(2R)-glutathionyl-1,2-dihydronaphthalene + H+ | cytosol | 2.5.1.18 | MGST1 or GSTO2 or GSTP1 or MGST2 or GSTT2 or GSTM1 or GSTM5 or GSTM3 or MGST3 or GSTO1 or GSTM4 or GSTA4 or GSTA3 or GSTA5 or GSTK1 or GSTM2 or GSTA1 or GSTA2 | - Closed in the default model.
MAR07013 | (1S,2R)-naphthalene 1,2-oxide + GSH -> (1S)-hydroxy-(2S)-glutathionyl-1,2-dihydronaphthalene + H+ | cytosol | 2.5.1.18 | MGST1 or GSTO2 or GSTP1 or MGST2 or GSTT2 or GSTM1 or GSTM5 or GSTM3 or MGST3 or GSTO1 or GSTM4 or GSTA4 or GSTA3 or GSTA5 or GSTK1 or GSTM2 or GSTA1 or GSTA2 | - Closed in the default model.
MAR07022 | aflatoxin B1-exo-8,9-epoxide + GSH + H+ -> aflatoxin B1-exo-8,9-epoxide-GSH | cytosol | 2.5.1.18 | MGST1 or GSTO2 or GSTP1 or MGST2 or GSTT2 or GSTM1 or GSTM5 or GSTM3 or MGST3 or GSTO1 or GSTM4 or GSTA4 or GSTA3 or GSTA5 or GSTK1 or GSTM2 or GSTA1 or GSTA2 | - Closed in the default model.
MAR07029 | GSH + trichloroethene -> hydrochloride + S-(1,2-dichlorovinyl)glutathione | cytosol | 2.5.1.18 | MGST1 or GSTO2 or GSTP1 or MGST2 or GSTT2 or GSTM1 or GSTM5 or GSTM3 or MGST3 or GSTO1 or GSTM4 or GSTA4 or GSTA3 or GSTA5 or GSTK1 or GSTM2 or GSTA1 or GSTA2 | - Closed in the default model.
MAR07041 | bromobenzene-3,4-oxide + GSH + H+ -> 3,4-dihydro-3-hydroxy-4-S-glutathionyl bromobenzene | cytosol | 2.5.1.18 | MGST1 or GSTO2 or GSTP1 or MGST2 or GSTT2 or GSTM1 or GSTM5 or GSTM3 or MGST3 or GSTO1 or GSTM4 or GSTA4 or GSTA3 or GSTA5 or GSTK1 or GSTM2 or GSTA1 or GSTA2 | - Closed in the default model.
MAR07050 | bromobenzene-2,3-oxide + GSH + H+ -> 2,3-dihydro-2-S-glutathionyl-3-hydroxy bromobenzene | cytosol | 2.5.1.18 | MGST1 or GSTO2 or GSTP1 or MGST2 or GSTT2 or GSTM1 or GSTM5 or GSTM3 or MGST3 or GSTO1 or GSTM4 or GSTA4 or GSTA3 or GSTA5 or GSTK1 or GSTM2 or GSTA1 or GSTA2 | - Closed in the default model.
MAR07079 | 1-nitronaphthalene-5,6-oxide + GSH + H+ -> 1-nitro-5-hydroxy-6-glutathionyl-5,6-dihydronaphthalene | cytosol | 2.5.1.18 | MGST1 or GSTO2 or GSTP1 or MGST2 or GSTT2 or GSTM1 or GSTM5 or GSTM3 or MGST3 or GSTO1 or GSTM4 or GSTA4 or GSTA3 or GSTA5 or GSTK1 or GSTM2 or GSTA1 or GSTA2 | - Closed in the default model.
MAR07080 | 1-nitronaphthalene-5,6-oxide + GSH + H+ -> 1-nitro-5-glutathionyl-6-hydroxy-5,6-dihydronaphthalene | cytosol | 2.5.1.18 | MGST1 or GSTO2 or GSTP1 or MGST2 or GSTT2 or GSTM1 or GSTM5 or GSTM3 or MGST3 or GSTO1 or GSTM4 or GSTA4 or GSTA3 or GSTA5 or GSTK1 or GSTM2 or GSTA1 or GSTA2 | - Closed in the default model.
MAR07083 | 1-nitronaphthalene-7,8-oxide + GSH + H+ -> 1-nitro-7-hydroxy-8-glutathionyl-7,8-dihydronaphthalene | cytosol | 2.5.1.18 | MGST1 or GSTO2 or GSTP1 or MGST2 or GSTT2 or GSTM1 or GSTM5 or GSTM3 or MGST3 or GSTO1 or GSTM4 or GSTA4 or GSTA3 or GSTA5 or GSTK1 or GSTM2 or GSTA1 or GSTA2 | - Closed in the default model.
MAR07084 | 1-nitronaphthalene-7,8-oxide + GSH + H+ -> 1-nitro-7-glutathionyl-8-hydroxy-7,8-dihydronaphthalene | cytosol | 2.5.1.18 | MGST1 or GSTO2 or GSTP1 or MGST2 or GSTT2 or GSTM1 or GSTM5 or GSTM3 or MGST3 or GSTO1 or GSTM4 or GSTA4 or GSTA3 or GSTA5 or GSTK1 or GSTM2 or GSTA1 or GSTA2 | - Closed in the default model.
MAR07089 | 2,2-dichloroacetaldehyde + GSH + H+ -> S-(2,2-dichloro-1-hydroxy)ethyl glutathione | cytosol | 2.5.1.18 | MGST1 or GSTO2 or GSTP1 or MGST2 or GSTT2 or GSTM1 or GSTM5 or GSTM3 or MGST3 or GSTO1 or GSTM4 or GSTA4 or GSTA3 or GSTA5 or GSTK1 or GSTM2 or GSTA1 or GSTA2 | - Closed in the default model.
MAR07100 | 2-bromoacetaldehyde + GSH -> 2 H+ + hydrobromic acid + S-(formylmethyl)glutathione | cytosol | 2.5.1.18 | MGST1 or GSTO2 or GSTP1 or MGST2 or GSTT2 or GSTM1 or GSTM5 or GSTM3 or MGST3 or GSTO1 or GSTM4 or GSTA4 or GSTA3 or GSTA5 or GSTK1 or GSTM2 or GSTA1 or GSTA2 | - Closed in the default model.
MAR07106 | 3 H+ + S-(formylmethyl)glutathione -> S-(2-hydroxyethyl)glutathione | cytosol | - | - | - Closed in the default model.
MAR07103 | 1,2-dibromoethane + GSH -> glutathione episulfonium ion + 2 H+ + 2 hydrobromic acid | cytosol | - | MGST1 or GSTO2 or GSTP1 or MGST2 or GSTT2 or GSTT2B or GSTM1 or GSTM5 or GSTM3 or MGST3 or GSTO1 or GSTM4 or GSTA4 or GSTA3 or GSTA5 or GSTK1 or GSTM2 or GSTA1 or GSTA2 | - Closed in the default model.
MAR07104 | glutathione episulfonium ion + H2O -> S-(2-hydroxyethyl)glutathione | cytosol | - | - | - Closed in the default model.
MAR07001 | H+ + NADPH + naphthalene + O2 -> (1R,2S)-naphthalene 1,2-oxide + H2O + NADP+ | cytosol | 1.14.14.1 | CYP3A43 or CYP3A5 or CYP2C18 or CYP1B1 or CYP2C9 or CYP2C8 or CYP1A1 or CYP3A4 or CYP3A7 or CYP2C19 or CYP3A7-CYP3A51P | - Closed in the default model.
MAR07004 | (1R,2S)-naphthalene 1,2-oxide + H2O -> 1,2-dihydronaphthalene-1,2-diol | cytosol | 3.3.2.9 | EPHX1 | - Closed in the default model.
MAR07005 | 1,2-dihydronaphthalene-1,2-diol + NADP+ -> H+ + NADPH + naphthalene-1,2-diol | cytosol | 1.3.1.20 | DHDH or AKR1C2 or AKR1C1 or AKR1C3 or AKR1C4 | - Closed in the default model.
MAR07006 | naphthalene-1,2-diol -> 1,2-naphthoquinone + 2 H+ | cytosol | - | - | - Closed in the default model.
MAR07007 | 1,2-dihydronaphthalene-1,2-diol + H+ + NADPH + O2 -> 1,2-dihydroxy-3,4-epoxy-1,2,3,4-tetrahydronaphthalene + H2O + NADP+ | cytosol | - | - | - Closed in the default model.
MAR07008 | (1R,2S)-naphthalene 1,2-oxide -> 1-naphthol | cytosol | - | - | - Closed in the default model.
MAR07009 | 1-naphthol + H+ + NADPH + O2 -> 1,4-dihydroxynaphthalene + H2O + NADP+ | cytosol | - | - | - Closed in the default model.
MAR07010 | 1,4-dihydroxynaphthalene -> 1,4-naphthoquinone + 2 H+ | cytosol | - | - | - Closed in the default model.
MAR07011 | (1R,2S)-naphthalene 1,2-oxide -> 2-naphthol | cytosol | - | - | - Closed in the default model.
MAR07012 | 2-naphthol + H+ + NADPH + O2 -> H2O + NADP+ + naphthalene-1,2-diol | cytosol | - | - | - Closed in the default model.
MAR07002 | H+ + NADPH + naphthalene + O2 -> (1S,2R)-naphthalene 1,2-oxide + H2O + NADP+ | cytosol | 1.14.14.1 | CYP3A43 or CYP3A5 or CYP2C18 or CYP1B1 or CYP2C9 or CYP2C8 or CYP1A1 or CYP3A4 or CYP3A7 or CYP2C19 or CYP3A7-CYP3A51P | - Closed in the default model.
MAR07014 | (1S,2R)-naphthalene 1,2-oxide + H2O -> 1,2-dihydronaphthalene-1,2-diol | cytosol | 3.3.2.9 | EPHX1 | - Closed in the default model.
MAR07015 | (1S,2R)-naphthalene 1,2-oxide -> 1-naphthol | cytosol | - | - | - Closed in the default model.
MAR07016 | (1S,2R)-naphthalene 1,2-oxide -> 2-naphthol | cytosol | - | - | - Closed in the default model.
MAR07017 | aflatoxin B1 + H+ + NADPH + O2 -> aflatoxin Q1 + H2O + NADP+ | cytosol | 1.14.14.1 | CYP3A43 or CYP3A5 or CYP2C18 or CYP1B1 or CYP2C9 or CYP2C8 or CYP1A1 or CYP3A4 or CYP3A7 or CYP2C19 | - Closed in the default model.
MAR07018 | aflatoxin B1 + H+ + NADPH + O2 -> aflatoxin M1 + H2O + NADP+ | cytosol | 1.14.14.1 | CYP1A2 | - Closed in the default model.
MAR07019 | aflatoxin M1 + H+ + NADPH + O2 -> aflatoxin M1-8,9-epoxide + H2O + NADP+ | cytosol | 1.14.14.1 | CYP3A43 or CYP3A5 or CYP2C18 or CYP1B1 or CYP2C9 or CYP2C8 or CYP1A1 or CYP3A4 or CYP3A7 or CYP2C19 | - Closed in the default model.
MAR07020 | aflatoxin B1 + H+ + NADPH + O2 -> aflatoxin B1-endo-8,9-epoxide + H2O + NADP+ | cytosol | 1.14.14.1 | CYP1A2 | - Closed in the default model.
MAR07021 | aflatoxin B1 + H+ + NADPH + O2 -> aflatoxin B1-exo-8,9-epoxide + H2O + NADP+ | cytosol | 1.14.14.1 | CYP3A43 or CYP3A5 or CYP2C18 or CYP1B1 or CYP2C9 or CYP2C8 or CYP1A1 or CYP3A4 or CYP3A7 or CYP2C19 or CYP3A7-CYP3A51P | - Closed in the default model.
MAR07023 | aflatoxin B1-exo-8,9-epoxide + H2O -> aflatoxin B1 diol | cytosol | 3.3.2.9 | EPHX1 | - Closed in the default model.
MAR07024 | aflatoxin B1 diol -> aflatoxin B1 dialdehyde + H+ | cytosol | - | - | - Closed in the default model.
MAR07025 | aflatoxin B1 dialdehyde + 2 H+ -> 1,2,3,4-tetrahydro-alpha,7-dihydroxy-beta-(hydroxymethyl)-9-methoxy-3,4-dioxocyclopenta[c][1]benzopyran-6-propanal | cytosol | 1.1.1.11 | AKR7A2 or AKR7A3 | - Closed in the default model.
MAR07026 | 1,2,3,4-tetrahydro-alpha,7-dihydroxy-beta-(hydroxymethyl)-9-methoxy-3,4-dioxocyclopenta[c][1]benzopyran-6-propanal + 3 H+ -> 6-[2,3-dihydroxy-1-(hydroxymethyl)propyl]-1,2-dihydro-7-hydroxy-9-methoxy-cyclopenta[c][1]benzopyran-3,4-dione | cytosol | 1.1.1.11 | AKR7A2 or AKR7A3 | - Closed in the default model.
MAR07027 | aflatoxin B1 dialdehyde + 2 H+ -> alpha-(1,2-dihydroxyethyl)-1,2,3,4-tetrahydro-7-hydroxy-9-methoxy-3,4-dioxocyclopenta[c][1]benzopyran-6-acetaldehyde | cytosol | 1.1.1.11 | AKR7A2 or AKR7A3 | - Closed in the default model.
MAR07028 | alpha-(1,2-dihydroxyethyl)-1,2,3,4-tetrahydro-7-hydroxy-9-methoxy-3,4-dioxocyclopenta[c][1]benzopyran-6-acetaldehyde + 3 H+ -> 6-[2,3-dihydroxy-1-(hydroxymethyl)propyl]-1,2-dihydro-7-hydroxy-9-methoxy-cyclopenta[c][1]benzopyran-3,4-dione | cytosol | 1.1.1.11 | AKR7A2 or AKR7A3 | - Closed in the default model.
MAR07030 | H+ + NADPH + O2 + trichloroethene -> H2O + NADP+ + TAG epoxide | cytosol | 1.14.14.1 | CYP3A43 or CYP3A5 or CYP2C18 or CYP1B1 or CYP2C9 or CYP2C8 or CYP1A1 or CYP3A4 or CYP3A7 or CYP2C19 or CYP3A7-CYP3A51P | - Closed in the default model.
MAR07031 | TAG epoxide -> dichloroacetyl chloride | cytosol | - | - | - Closed in the default model.
MAR07032 | dichloroacetyl chloride + 2 NADPH + O2 -> chloride + dichloroacetate + H2O + 2 NADP+ | cytosol | - | - | - Closed in the default model.
MAR07033 | H+ + NADPH + O2 + trichloroethene -> chloral + H2O + NADP+ | cytosol | 1.14.14.1 | CYP3A43 or CYP3A5 or CYP2C18 or CYP1B1 or CYP2C9 or CYP2C8 or CYP1A1 or CYP3A4 or CYP3A7 or CYP2C19 or CYP3A7-CYP3A51P | - Closed in the default model.
MAR07034 | chloral + H2O -> chloral hydrate | cytosol | - | - | - Closed in the default model.
MAR07035 | chloral hydrate + NAD+ -> 2 H+ + NADH + trichloroacetate | cytosol | 1.2.1.5 | ALDH3B1 or ALDH3A1 or ALDH3B2 or ALDH1A3 | - Closed in the default model.
MAR07037 | NADPH + trichloroacetate -> chloride + dichloroacetate + NADP+ | cytosol | - | - | - Closed in the default model.
MAR07038 | chloral hydrate + H+ + NADH -> H2O + NAD+ + trichloroethanol | cytosol | 1.1.1.1 | ADHFE1 or ADH6 or ADH1A or ADH7 or ADH1B or ADH5 or ADH4 or ADH1C | - Closed in the default model.
MAR07036 | H+ + 2 NADPH + 2 O2 + trichloroethanol -> 3 H2O + 2 NADP+ + trichloroacetate | cytosol | 1.14.14.1 | CYP3A43 or CYP3A5 or CYP2C18 or CYP1B1 or CYP2C9 or CYP2C8 or CYP1A1 or CYP3A4 or CYP3A7 or CYP2C19 or CYP3A7-CYP3A51P | - Closed in the default model.
MAR07039 | trichloroethanol + UDP-glucuronate -> H+ + trichloroethanol glucuronide + UDP | cytosol | 2.4.1.17 | UGT2B10 or UGT2A3 or UGT2B28 or UGT3A1 or UGT2B4 or UGT1A6 or UGT3A2 or UGT2B7 or UGT2A1 or UGT2B15 or UGT2B17 or UGT2B11 or UGT1A5 or UGT1A9 or UGT1A1 or UGT1A8 or UGT1A10 or UGT1A3 or UGT1A7 or UGT1A4 | - Closed in the default model.
MAR07040 | bromobenzene + H+ + NADPH + O2 -> bromobenzene-3,4-oxide + H2O + NADP+ | cytosol | 1.14.14.1 | CYP3A43 or CYP3A5 or CYP2C18 or CYP1B1 or CYP2C9 or CYP2C8 or CYP1A1 or CYP3A4 or CYP3A7 or CYP2C19 or CYP3A7-CYP3A51P | - Closed in the default model.
MAR07042 | bromobenzene-3,4-oxide + H2O -> bromobenzene-3,4-dihydrodiol | cytosol | 3.3.2.9 | EPHX1 | - Closed in the default model.
MAR07047 | bromobenzene-3,4-dihydrodiol -> 4-bromocatechol + 2 H+ | cytosol | - | - | - Closed in the default model.
MAR07046 | 4-bromocatechol -> 4-bromo-3,5-cyclohexadiene-1,2-dione + 2 H+ | cytosol | - | - | - Closed in the default model.
MAR07043 | bromobenzene-3,4-oxide -> 4-bromophenol | cytosol | - | - | - Closed in the default model.
MAR07044 | 4-bromophenol + H+ + NADPH + O2 -> 4-bromophenol-2,3-epoxide + H2O + NADP+ | cytosol | 1.14.14.1 | CYP2E1 | - Closed in the default model.
MAR07045 | 4-bromophenol-2,3-epoxide -> 4-bromocatechol | cytosol | - | - | - Closed in the default model.
MAR07048 | bromobenzene + H+ + NADPH + O2 -> bromobenzene-2,3-oxide + H2O + NADP+ | cytosol | 1.14.14.1 | CYP3A43 or CYP3A5 or CYP2C18 or CYP1B1 or CYP2C9 or CYP2C8 or CYP1A1 or CYP3A4 or CYP3A7 or CYP2C19 or CYP3A7-CYP3A51P | - Closed in the default model.
MAR07049 | 2-bromophenol -> bromobenzene-2,3-oxide | cytosol | - | - | - Closed in the default model.
MAR07052 | 7,12-dimethylbenz[a]anthracene + H+ + NADPH + O2 -> 1a,11b-dihydro-4,9-dimethylbenz[a]anthra[3,4-b]oxirene + H2O + NADP+ | cytosol | 1.14.14.1 | CYP1B1 | - Closed in the default model.
MAR07055 | 1a,11b-dihydro-4,9-dimethylbenz[a]anthra[3,4-b]oxirene + H2O -> trans-3,4-dihydro-3,4-dihydroxy-7,12-dimethylbenz[a]anthracene | cytosol | 3.3.2.9 | EPHX1 | - Closed in the default model.
MAR07056 | H+ + NADPH + O2 + trans-3,4-dihydro-3,4-dihydroxy-7,12-dimethylbenz[a]anthracene -> (1aalpha,2beta,3alpha,11calpha)-1a,2,3,11c-tetrahydro-6,11-dimethylbenzo[6,7]phenanthro[3,4-b]oxirene-2,3-diol + H2O + NADP+ | cytosol | 1.14.14.1 | CYP3A43 or CYP3A5 or CYP2C18 or CYP1B1 or CYP2C9 or CYP2C8 or CYP1A1 or CYP3A4 or CYP3A7 or CYP2C19 or CYP3A7-CYP3A51P | - Closed in the default model.
MAR07053 | 7,12-dimethylbenz[a]anthracene + H+ + NADPH + O2 -> 7-hydroxymethyl-12-methylbenz[a]anthracene + H2O + NADP+ | cytosol | 1.14.14.1 | CYP3A43 or CYP3A5 or CYP2C18 or CYP1B1 or CYP2C9 or CYP2C8 or CYP1A1 or CYP3A4 or CYP3A7 or CYP2C19 | - Closed in the default model.
MAR07057 | 7-hydroxymethyl-12-methylbenz[a]anthracene + PAPS -> 7-hydroxymethyl-12-methylbenz[a]anthracene sulfate + PAP | cytosol | 2.8.2.14 | SULT2A1 | - Closed in the default model.
MAR07054 | 7,12-dimethylbenz[a]anthracene + H+ + NADPH + O2 -> 7,12-dimethylbenz[a]anthracene 5,6-oxide + H2O + NADP+ | cytosol | 1.14.14.1 | CYP3A43 or CYP3A5 or CYP2C18 or CYP1B1 or CYP2C9 or CYP2C8 or CYP1A1 or CYP3A4 or CYP3A7 or CYP2C19 or CYP3A7-CYP3A51P | - Closed in the default model.
MAR07058 | 7,12-dimethylbenz[a]anthracene 5,6-oxide + H2O -> trans-5,6-dihydro-5,6-dihydroxy-7,12-dimethylbenz[a]anthracene | cytosol | 3.3.2.9 | EPHX1 | - Closed in the default model.
MAR07059 | 4-(n-nitrosomethylamino)-1-(3-pyridyl)-1-butanone + H+ + NADPH -> 4-(methylnitrosamino)-1-(3-pyridyl)-1-butanol + NADP+ | cytosol | 1.1.1.146, 1.1.1.184, 1.3.1.20 | DHDH or HSD11B1 or AKR1C2 or CBR1 or CBR3 or AKR1C1 or AKR1C3 or AKR1C4 | - Closed in the default model.
MAR07063 | 4-(methylnitrosamino)-1-(3-pyridyl)-1-butanol + H+ + NADPH + O2 -> 1-(methylnitrosoamino)-4-(3-pyridinyl)-1,4-butanediol + H2O + NADP+ | cytosol | - | CYP2A13 | - Closed in the default model.
MAR07073 | 1-(methylnitrosoamino)-4-(3-pyridinyl)-1,4-butanediol -> 5-(3-pyridyl)-2-hydroxytetrahydrofuran + N-nitrosomethanamine | cytosol | - | - | - Closed in the default model.
MAR07074 | 5-(3-pyridyl)-2-hydroxytetrahydrofuran + NADPH + O2 -> gamma-hydroxy-3-pyridinebutanoate + H2O + NADP+ | cytosol | - | - | - Closed in the default model.
MAR07064 | 4-(methylnitrosamino)-1-(3-pyridyl)-1-butanol + H+ + NADPH + O2 -> alpha-[3-[(hydroxymethyl)nitrosoamino]propyl]-3-pyridinemethanol + H2O + NADP+ | cytosol | - | CYP2A13 | - Closed in the default model.
MAR07077 | alpha-[3-[(hydroxymethyl)nitrosoamino]propyl]-3-pyridinemethanol -> alpha-[3-(nitrosoamino)propyl]-3-pyridinemethanol + formaldehyde | cytosol | - | - | - Closed in the default model.
MAR07075 | alpha-[3-(nitrosoamino)propyl]-3-pyridinemethanol -> 1-(3-pyridinyl)-1,4-butanediol + nitrogen | cytosol | - | - | - Closed in the default model.
MAR07076 | 1-(3-pyridinyl)-1,4-butanediol + NADPH + O2 -> gamma-hydroxy-3-pyridinebutanoate + 2 H+ + H2O + NADP+ | cytosol | - | - | - Closed in the default model.
MAR07065 | 4-(methylnitrosamino)-1-(3-pyridyl)-1-butanol + UDP-glucuronate -> 4-(methylnitrosamino)-1-(3-pyridyl)-1-butanol glucuronide + UDP | cytosol | 2.4.1.17 | UGT2B10 or UGT2A3 or UGT2B28 or UGT3A1 or UGT2B4 or UGT1A6 or UGT3A2 or UGT2B7 or UGT2A1 or UGT2B15 or UGT2B17 or UGT2B11 or UGT1A5 or UGT1A9 or UGT1A1 or UGT1A8 or UGT1A10 or UGT1A3 or UGT1A7 or UGT1A4 | - Closed in the default model.
MAR07066 | 4-(methylnitrosamino)-1-(3-pyridyl)-1-butanol + UDP-glucuronate -> NNAL-N-glucuronide + UDP | cytosol | 2.4.1.17 | UGT2B10 or UGT2A3 or UGT2B28 or UGT3A1 or UGT2B4 or UGT1A6 or UGT3A2 or UGT2B7 or UGT2A1 or UGT2B15 or UGT2B17 or UGT2B11 or UGT1A5 or UGT1A9 or UGT1A1 or UGT1A8 or UGT1A10 or UGT1A3 or UGT1A7 or UGT1A4 | - Closed in the default model.
MAR07067 | 4-(methylnitrosamino)-1-(3-pyridyl)-1-butanol + H+ + NADPH + O2 -> 4-(methylnitrosamino)-1-(3-pyridyl-N-oxide)-1-butanol + H2O + NADP+ | cytosol | - | - | - Closed in the default model.
MAR07060 | 4-(n-nitrosomethylamino)-1-(3-pyridyl)-1-butanone + H+ + NADPH + O2 -> 4-[(hydroxymethyl)nitrosoamino]-1-(3-pyridinyl)-1-butanone + H2O + NADP+ | cytosol | 1.14.14.1 | CYP3A43 or CYP3A5 or CYP2C18 or CYP1B1 or CYP2C9 or CYP2C8 or CYP1A1 or CYP3A4 or CYP3A7 or CYP2C19 or CYP3A7-CYP3A51P | - Closed in the default model.
MAR07068 | 4-[(hydroxymethyl)nitrosoamino]-1-(3-pyridinyl)-1-butanone -> 4-(nitrosoamino)-1-(3-pyridinyl)-1-butanone + formaldehyde | cytosol | - | - | - Closed in the default model.
MAR07069 | 4-(nitrosoamino)-1-(3-pyridinyl)-1-butanone -> 4-hydroxy-1-(3-pyridinyl)-1-butanone + nitrogen | cytosol | - | - | - Closed in the default model.
MAR07070 | 4-hydroxy-1-(3-pyridinyl)-1-butanone + NADPH + O2 -> 3-succinoylpyridine + H+ + H2O + NADP+ | cytosol | - | - | - Closed in the default model.
MAR07061 | 4-(n-nitrosomethylamino)-1-(3-pyridyl)-1-butanone + H+ + NADPH + O2 -> 4-hydroxy-4-(methylnitrosoamino)-1-(3-pyridinyl)-1-butanone + H2O + NADP+ | cytosol | 1.14.14.1 | CYP2D6 or CYP2E1 or CYP2A13 or CYP2A7 or CYP2A6 | - Closed in the default model.
MAR07071 | 4-hydroxy-4-(methylnitrosoamino)-1-(3-pyridinyl)-1-butanone -> 4-oxo-1-(3-pyridyl)-1-butanone + N-nitrosomethanamine | cytosol | - | - | - Closed in the default model.
MAR07072 | 4-oxo-1-(3-pyridyl)-1-butanone + H+ + NADPH + O2 -> 3-succinoylpyridine + H2O + NADP+ | cytosol | - | - | - Closed in the default model.
MAR07062 | 4-(n-nitrosomethylamino)-1-(3-pyridyl)-1-butanone + H+ + NADPH + O2 -> 4-(methylnitrosamino)-1-(1-oxido-3-pyridinyl)-1-butanone + H2O + NADP+ | cytosol | - | - | -
MAR07078 | 1-nitronaphthalene + 2 H+ + NADPH + O2 -> 1-nitronaphthalene-5,6-oxide + H2O + NADP+ | cytosol | 1.14.14.1 | CYP3A43 or CYP3A5 or CYP2C18 or CYP1B1 or CYP2C9 or CYP2C8 or CYP1A1 or CYP3A4 or CYP3A7 or CYP2C19 or CYP3A7-CYP3A51P | - Closed in the default model.
MAR07081 | 1-nitronaphthalene-5,6-oxide + H2O -> 1-nitro-5,6-dihydroxy-dihydronaphthalene | cytosol | 3.3.2.9 | EPHX1 | - Closed in the default model.
MAR07082 | 1-nitronaphthalene + 2 H+ + NADPH + O2 -> 1-nitronaphthalene-7,8-oxide + H2O + NADP+ | cytosol | 1.14.14.1 | CYP3A43 or CYP3A5 or CYP2C18 or CYP1B1 or CYP2C9 or CYP2C8 or CYP1A1 or CYP3A4 or CYP3A7 or CYP2C19 or CYP3A7-CYP3A51P | - Closed in the default model.
MAR07085 | 1-nitronaphthalene + 3 H+ -> 1-nitrosonaphthalene + H2O | cytosol | - | - | - Closed in the default model.
MAR07086 | 1-nitrosonaphthalene + 2 H+ -> N-hydroxy-1-aminonaphthalene | cytosol | - | - | - Closed in the default model.
MAR07087 | 2 H+ + N-hydroxy-1-aminonaphthalene -> 1-naphthylamine + H2O | cytosol | - | - | - Closed in the default model.
MAR07088 | 1,1-dichloroethylene + H+ + NADPH + O2 -> 2,2-dichloroacetaldehyde + H2O + NADP+ | cytosol | 1.14.14.1 | CYP3A43 or CYP3A5 or CYP2C18 or CYP1B1 or CYP2C9 or CYP2C8 or CYP1A1 or CYP3A4 or CYP3A7 or CYP2C19 or CYP3A7-CYP3A51P | - Closed in the default model.
MAR07090 | 2,2-dichloroacetaldehyde + H2O -> 2,2-dichloro-1,1-ethanediol | cytosol | - | - | - Closed in the default model.
MAR07099 | 1,2-dibromoethane + NADPH + O2 -> 2-bromoacetaldehyde + H2O + hydrobromic acid + NADP+ | cytosol | 1.14.14.1 | CYP2E1 | - Closed in the default model.
MAR07688 | PAPS + PNP -> 4-nitrophenyl-sulfate + H+ + PAP | cytosol | 2.8.2.1 | SULT1A1 or SULT1A2 or SULT1A4 or SULT1A3 | - Closed in the default model.
MAR08032 | debrisoquin + H+ + NADPH + O2 -> 4-hydroxy-debrisoquine + H2O + NADP+ | cytosol | 1.14.13.- | CYP2C9 or CYP2C19 | -
MAR08034 | H+ + NADPH + O2 + PNP -> 4-nitrocatechol + H2O + NADP+ | cytosol | 1.14.13.- | CYP2E1 | - Closed in the default model.
MAR08036 | H+ + lauric acid + NADPH + O2 -> 12-hydroxydodecanoic acid + H2O + NADP+ | cytosol | 1.14.15.3 | CYP4A22 or CYP4A11 | -
MAR08037 | H+ + myristic acid + NADPH + O2 -> 14-hydroxytetradecanoic acid + H2O + NADP+ | cytosol | 1.14.15.3 | CYP4A22 or CYP4A11 | - Closed in the default model.
MAR08038 | H+ + NADPH + O2 + palmitate -> 16-hydroxyhexadecanoic acid + H2O + NADP+ | cytosol | 1.14.15.3 | CYP4A22 or CYP4A11 | -
MAR08040 | coumarin + H+ + NADPH + O2 -> H2O + NADP+ + umbelliferone | cytosol | 1.14.14.1 | CYP2A13 or CYP2A7 or CYP2A6 | - Closed in the default model.
MAR08043 | antipyrine + H+ + NADPH + 0.5 O2 -> edaravone + methanol + NADP+ | cytosol | 1.14.14.1 | CYP2C18 | -
MAR08046 | H+ + NADPH + O2 + omeprazole -> 5-hydroxy-omeprazole + H2O + NADP+ | cytosol | 1.14.13.- | CYP2C19 | -
MAR08049 | H+ + NADPH + O2 + paclitaxel -> 6-hydroxypaclitaxel + H2O + NADP+ | cytosol | 1.14.14.1 | CYP2C8 | - Closed in the default model.
MAR08052 | H+ + NADPH + O2 + tolbutamide -> 4-hydroxy-tolbutamide + H2O + NADP+ | cytosol | 1.14.13.- | CYP2C9 | - Closed in the default model.
MAR08055 | H+ + NADPH + nifedipine + O2 -> H2O + hydroxy-nifedipine + NADP+ | cytosol | 1.14.13.32 | CYP3A4 | - Closed in the default model.
MAR08059 | ebastine + H+ + NADPH + O2 -> H2O + hydroxylated-ebastine + NADP+ | endoplasmic reticulum | 1.14.14.1 | CYP4F12 | - Closed in the default model.
MAR08596 | H+ + limonene + NADPH + O2 -> (-)-trans-carveol + H2O + NADP+ | cytosol | 1.14.13.80 | CYP2C9 or CYP2C19 | -
MAR08598 | H+ + limonene + NADPH + O2 -> H2O + NADP+ + perillyl alcohol | cytosol | - | CYP2C9 or CYP2C19 | - Closed in the default model.
MAR08601 | (+)-alpha-pinene + H+ + NADPH + O2 -> alpha-pinene-oxide + H2O + NADP+ | cytosol | - | CYP2C9 or CYP2C19 | - Closed in the default model.
MAR09569 | 4-nitrophenyl-phosphate + H2O -> Pi + PNP | extracellular | 3.1.3.1, 3.1.3.2, 3.1.3.41 | ALDH3B1 or ACP3 or ACP5 or ACP2 or ACP4 or ACP1 or PXYLP1 or ALPL or ACP6 or ALPP or ALPG or ALPI or ALDH1A3 | 11797369, 1730777, 388794 Closed in the default model.
Boundary reactions, extracellular, both ways: lovastatin-hydroxyacid form.
Boundary reactions, extracellular, closed by default: pitavastatin-M13.

Genes: CYP3A43, CYP3A5, CYP2C18, CYP1B1, CYP2C9, CYP2C8, CYP1A1, CYP3A4, CYP3A7, CYP2C19, CYP3A7-CYP3A51P, MGST1, GSTO2, GSTP1, MGST2, GSTT2, GSTM1, GSTM5, GSTM3, MGST3, GSTO1, GSTM4, GSTA4, GSTA3, GSTA5, GSTK1, GSTM2, GSTA1, GSTA2, EPHX1, DHDH, AKR1C2, AKR1C1, AKR1C3, AKR1C4, CYP1A2, AKR7A2, AKR7A3, ALDH3B1, ALDH3A1, ALDH3B2, ALDH1A3, ADHFE1, ADH6, ADH1A, ADH7, ADH1B, ADH5, ADH4, ADH1C, UGT2B10, UGT2A3, UGT2B28, UGT3A1, UGT2B4, UGT1A6, UGT3A2, UGT2B7, UGT2A1, UGT2B15, UGT2B17, UGT2B11, UGT1A5, UGT1A9, UGT1A1, UGT1A8, UGT1A10, UGT1A3, UGT1A7, UGT1A4, CYP2E1, SULT2A1, HSD11B1, CBR1, CBR3, CYP2D6, CYP2A13, CYP2A7, CYP2A6, GSTT2B, SULT1A1, SULT1A2, SULT1A4, SULT1A3, CYP4A22, CYP4A11, CYP4F12, ACP3, ACP5, ACP2, ACP4, ACP1, PXYLP1, ALPL, ACP6, ALPP, ALPG, ALPI